Lysine metabolism in Helicobacter pylori Hp P 13b
Subsystem of AGORA2 Helicobacter pylori Hp P 13b, a genome-scale metabolic model of Helicobacter pylori Hp P 13b, version 2.01. It holds 13 reactions and 17 genes.
Reactions are grouped by the subsystem they have in other AGORA2 strains.

1. Lysine biosynthesis AAA pathway 2/AcetylCoA to Lysine
   N2-Acetyl-L-aminoadipyl-delta-phosphate + NADPH -> N2-Acetyl-L-aminoadipate semialdehyde + NADP+ + phosphate  (cytoplasm)
   Genes: AYS36_RS06440 or WP_000860971.1

2. N2-(D-1-carboxylethyl)-L-lysine:NADP+ oxidoreductase (L-lysine-forming)
   H2O + Lysopine + NADP+ <-> H+ + L-lysine + NADPH + Pyruvate  (cytoplasm)
   Genes: WP_000404560.1 or AYS36_RS06285

3. lysine decarboxylase, EC 4.1.1.18
   H+ + L-lysine -> 1,5-Diaminopentane + CO2  (cytoplasm)
   Genes: AYS36_RS03350 or WP_001158585.1

4. 4-hydroxy-tetrahydrodipicolinate synthase
   L-Aspartate 4-semialdehyde + Pyruvate <-> 4-hydroxy-tetrahydrodipicolinate + H2O + H+  (cytoplasm)
   Genes: 992107.3.528.peg

5. 4-hydroxy-tetrahydrodipicolinate reductase
   4-hydroxy-tetrahydrodipicolinate + H+ + NADH <-> H2O + NAD+ + 2,3,4,5-Tetrahydrodipicolinate  (cytoplasm)
   Genes: 992107.3.735.peg

6. tetrahydrodipicolinate succinylase, EC 2.3.1.117
   H2O + Succinyl-CoA + 2,3,4,5-Tetrahydrodipicolinate -> CoA + N-Succinyl-2-L-amino-6-oxoheptanedioate  (cytoplasm)
   Genes: 992107.3.860.peg

7. succinyldiaminopimelate transaminase, EC 2.6.1.17
   2-Oxoglutarate + N-Succinyl-LL-2,6-diaminoheptanedioate <-> L-glutamate + N-Succinyl-2-L-amino-6-oxoheptanedioate  (cytoplasm)
   Genes: 992107.3.857_9.peg

8. N6-(L-1,3-Dicarboxypropyl)-L-lysine:NAD+ oxidoreductase
   H2O + NAD+ + L-saccharopinate(1-) <-> L-allysine + L-glutamate + H+ + NADH  (cytoplasm)
   Genes: WP_025445597.1

9. N-acetyl-L,L-diaminopimelate deacetylase, EC 3.5.1.47
   H2O + N6-Acetyl-LL-2,6-diaminoheptanedioate <-> LL-2,6-Diaminoheptanedioate + Acetate  (cytoplasm)
   Genes: 992107.3.797_17.peg

10. diaminopimelate epimerase, EC 5.1.1.7
   LL-2,6-Diaminoheptanedioate <-> meso-2,6-Diaminoheptanedioate  (cytoplasm)
   Genes: AYS36_RS03880 or WP_000232394.1

11. diaminopimelate decarboxylase, EC 4.1.1.20
   meso-2,6-Diaminoheptanedioate + H+ -> CO2 + L-lysine  (cytoplasm)
   Genes: 992107.3.524_21.peg

12. succinyl-diaminopimelate desuccinylase, EC 3.5.1.18
   H2O + N-Succinyl-LL-2,6-diaminoheptanedioate -> LL-2,6-Diaminoheptanedioate + Succinate  (cytoplasm)
   Genes: 992107.3.307.peg

13. rxn01421
   2-oxoadipate(2-) + NAD+ + Ammonium <-> 2-aminomuconate(2-) + H2O + H+ + NADH  (cytoplasm)
   Genes: WP_001169394.1

Genes: 992107.3.735.peg, 992107.3.528.peg, AYS36_RS06440, WP_000860971.1, WP_000404560.1, AYS36_RS06285, 992107.3.797_17.peg, 992107.3.524_21.peg, AYS36_RS03880, WP_000232394.1, AYS36_RS03350, WP_001158585.1, WP_025445597.1, 992107.3.307.peg, 992107.3.857_9.peg, 992107.3.860.peg, WP_001169394.1